One subsystem of GCA_001729785.1 (dienerlab/2026_strain_course), a genome-scale metabolic model of an organism or community that the file does not name: 41 reactions and 7 genes.

1. Succinyl-CoA:acetyl-CoA C-acyltransferase, EC 2.3.1.16, 2.3.1.9
   CoA + 3-Oxoadipyl-CoA => Acetyl-CoA + Succinyl-CoA  (cytosol)
   Genes: CP017183_1_2038 or CP017183_1_3019 or CP017183_1_3497 or CP017183_1_4116

2. acetyl-CoA:propanoyl-CoA 2-C-acetyltransferase, EC 2.3.1.16, 2.3.1.9
   Acetyl-CoA + Propionyl-CoA <=> CoA + 2-Methylacetoacetyl-CoA  (cytosol)
   Genes: CP017183_1_2038 or CP017183_1_3019 or CP017183_1_3497 or CP017183_1_4116

3. butanoyl-CoA:acetyl-CoA C-butanoyltransferase, EC 2.3.1.16, 2.3.1.9
   Acetyl-CoA + Butyryl-CoA <=> CoA + 3-Oxohexanoyl-CoA  (cytosol)
   Genes: CP017183_1_2038 or CP017183_1_3019 or CP017183_1_3497 or CP017183_1_4116

4. (S)-Hydroxyhexanoyl-CoA:NAD+ oxidoreductase, EC 1.1.1.35
   NAD + (S)-Hydroxyhexanoyl-CoA <=> H+ + NADH + 3-Oxohexanoyl-CoA  (cytosol)
   Genes: CP017183_1_2036 or CP017183_1_3018 or CP017183_1_4115

5. Octanoyl-CoA:acetyl-CoA C-acyltransferase, EC 2.3.1.16, 2.3.1.9
   Acetyl-CoA + Octanoyl-CoA <=> CoA + 3-Oxodecanoyl-CoA  (cytosol)
   Genes: CP017183_1_2038 or CP017183_1_3019 or CP017183_1_3497 or CP017183_1_4116

6. (S)-Hydroxydecanoyl-CoA:NAD+ oxidoreductase, EC 1.1.1.35
   NAD + (S)-Hydroxydecanoyl-CoA <=> H+ + NADH + 3-Oxodecanoyl-CoA  (cytosol)
   Genes: CP017183_1_2036 or CP017183_1_3018 or CP017183_1_4115

7. myristoyl-CoA:acetylCoA C-myristoyltransferase, EC 2.3.1.16, 2.3.1.9
   Acetyl-CoA + Myristoyl-CoA <=> CoA + 3-Oxopalmitoyl-CoA  (cytosol)
   Genes: CP017183_1_2038 or CP017183_1_3019 or CP017183_1_3497 or CP017183_1_4116

8. (S)-3-Hydroxyhexadecanoyl-CoA:NAD+ oxidoreductase, EC 1.1.1.35
   NAD + (S)-3-Hydroxyhexadecanoyl-CoA <=> H+ + NADH + 3-Oxopalmitoyl-CoA  (cytosol)
   Genes: CP017183_1_2036 or CP017183_1_3018 or CP017183_1_4115

9. Decanoyl-CoA:acetyl-CoA C-acyltransferase, EC 2.3.1.16, 2.3.1.9
   Acetyl-CoA + Decanoyl-CoA <=> CoA + 3-Oxododecanoyl-CoA  (cytosol)
   Genes: CP017183_1_2038 or CP017183_1_3019 or CP017183_1_3497 or CP017183_1_4116

10. (S)-3-Hydroxydodecanoyl-CoA:NAD+ oxidoreductase, EC 1.1.1.35
   NAD + (S)-3-Hydroxydodecanoyl-CoA <=> H+ + NADH + 3-Oxododecanoyl-CoA  (cytosol)
   Genes: CP017183_1_2036 or CP017183_1_3018 or CP017183_1_4115

11. Hexanoyl-CoA:acetyl-CoA C-acyltransferase, EC 2.3.1.16, 2.3.1.9
   Acetyl-CoA + Hexanoyl-CoA <=> CoA + 3-Oxooctanoyl-CoA  (cytosol)
   Genes: CP017183_1_2038 or CP017183_1_3019 or CP017183_1_3497 or CP017183_1_4116

12. (S)-Hydroxyoctanoyl-CoA:NAD+ oxidoreductase, EC 1.1.1.35
   NAD + (S)-Hydroxyoctanoyl-CoA <=> H+ + NADH + 3-Oxooctanoyl-CoA  (cytosol)
   Genes: CP017183_1_2036 or CP017183_1_3018 or CP017183_1_4115

13. rxn03796, EC 2.3.1.16, 2.3.1.9
   CoA + Benzoyl acetyl-CoA <=> H+ + Acetyl-CoA + Benzoyl-CoA  (cytosol)
   Genes: CP017183_1_2038 or CP017183_1_3019 or CP017183_1_3497 or CP017183_1_4116

14. Acyl-CoA:acetyl-CoA C-acyltransferase, EC 2.3.1.16, 2.3.1.9
   Acetyl-CoA + Acyl-CoA <=> CoA + 3-Oxoacyl-CoA  (cytosol)
   Genes: CP017183_1_2038 or CP017183_1_3019 or CP017183_1_3497 or CP017183_1_4116

15. (3S)-3-Hydroxyacyl-CoA:NAD+ oxidoreductase, EC 1.1.1.35
   NAD + (S)-3-Hydroxyacyl-CoA <=> H+ + NADH + 3-Oxoacyl-CoA  (cytosol)
   Genes: CP017183_1_2036 or CP017183_1_3018 or CP017183_1_4115

16. Lauroyl-CoA:acetyl-CoA C-acyltransferase, EC 2.3.1.16, 2.3.1.9
   Acetyl-CoA + Lauroyl-CoA <=> CoA + 3-Oxotetradecanoyl-CoA  (cytosol)
   Genes: CP017183_1_2038 or CP017183_1_3019 or CP017183_1_3497 or CP017183_1_4116

17. (S)-3-Hydroxytetradecanoyl-CoA:NAD+ oxidoreductase, EC 1.1.1.35
   H+ + NADH + 3-Oxotetradecanoyl-CoA => NAD + (S)-3-Hydroxytetradecanoyl-CoA  (cytosol)
   Genes: CP017183_1_2036 or CP017183_1_3018 or CP017183_1_4115

18. rxn07681, EC 2.3.1.16, 2.3.1.9
   Acetyl-CoA + OPC6-CoA <=> CoA + 3-Oxo-OPC8-CoA  (cytosol)
   Genes: CP017183_1_2038 or CP017183_1_3019 or CP017183_1_3497 or CP017183_1_4116

19. rxn07680, EC 1.1.1.35
   NAD + 3-Hydroxy-OPC8-CoA <=> H+ + NADH + 3-Oxo-OPC8-CoA  (cytosol)
   Genes: CP017183_1_2036 or CP017183_1_3018 or CP017183_1_4115

20. rxn07685, EC 2.3.1.16, 2.3.1.9
   Acetyl-CoA + OPC4-CoA <=> CoA + 3-Oxo-OPC6-CoA  (cytosol)
   Genes: CP017183_1_2038 or CP017183_1_3019 or CP017183_1_3497 or CP017183_1_4116

21. rxn07684, EC 1.1.1.35
   NAD + 3-Hydroxy-OPC6-CoA <=> H+ + NADH + 3-Oxo-OPC6-CoA  (cytosol)
   Genes: CP017183_1_2036 or CP017183_1_3018 or CP017183_1_4115

22. rxn07689, EC 2.3.1.16, 2.3.1.9
   Acetyl-CoA + (+)-7-Isojasmonic acid CoA <=> CoA + 3-Oxo-OPC4-CoA  (cytosol)
   Genes: CP017183_1_2038 or CP017183_1_3019 or CP017183_1_3497 or CP017183_1_4116

23. rxn07688, EC 1.1.1.35
   NAD + 3-Hydroxy-OPC4-CoA <=> H+ + NADH + 3-Oxo-OPC4-CoA  (cytosol)
   Genes: CP017183_1_2036 or CP017183_1_3018 or CP017183_1_4115

24. rxn07727, EC 2.3.1.16, 2.3.1.9
   Acetyl-CoA + (4Z,7Z,10Z,13Z,16Z,19Z)-Docosahexaenoyl-CoA <=> CoA + (6Z,9Z,12Z,15Z,18Z,21Z)-3-Oxotetracosahexa-6,9,12,15,18,21-enoyl-CoA  (cytosol)
   Genes: CP017183_1_2038 or CP017183_1_3019 or CP017183_1_3497 or CP017183_1_4116

25. rxn07743, EC 2.3.1.16, 2.3.1.9
   Acetyl-CoA + (4Z,7Z,10Z,13Z,16Z)-Docosapentaenoyl-CoA <=> CoA + (6Z,9Z,12Z,15Z,18Z)-3-Oxotetracosapenta-6,9,12,15,18-enoyl-CoA  (cytosol)
   Genes: CP017183_1_2038 or CP017183_1_3019 or CP017183_1_3497 or CP017183_1_4116

26. 7-methyl-3-oxo-6-octenoyl-CoA:acetyl-CoA C-acyltransferase, EC 2.3.1.16, 2.3.1.9
   CoA + 7-Methyl-3-oxo-6-octenoyl-CoA <=> Acetyl-CoA + 5-Methylhex-4-enoyl-CoA  (cytosol)
   Genes: CP017183_1_2038 or CP017183_1_3019 or CP017183_1_3497 or CP017183_1_4116

27. 3-methylcrotonyl-CoA:acetyl-CoA C-acyltransferase, EC 2.3.1.16, 2.3.1.9
   CoA + 5-Methyl-3-oxo-4-hexenoyl-CoA <=> H+ + Acetyl-CoA + Dimethylacryloyl-CoA  (cytosol)
   Genes: CP017183_1_2038 or CP017183_1_3019 or CP017183_1_3497 or CP017183_1_4116

28. (S)-3-Hydroxybutanoyl-CoA:NAD+ oxidoreductase, EC 1.1.1.35
   NAD + (S)-3-Hydroxybutyryl-CoA <=> H+ + NADH + Acetoacetyl-CoA  (cytosol)
   Genes: CP017183_1_2036 or CP017183_1_3018 or CP017183_1_4115

29. 3alpha,7alpha,24-trihydroxy-5beta-cholestanoyl-CoA:NAD+ oxidoreductase, EC 1.1.1.35
   NAD + 3alpha,7alpha,24-Trihydroxy-5beta-cholestanoyl-CoA <=> H+ + NADH + 3alpha,7alpha-Dihydroxy-5beta-24-oxocholestanoyl-CoA  (cytosol)
   Genes: CP017183_1_2036 or CP017183_1_3018 or CP017183_1_4115

30. acetyl-CoA C-acyltransferase, putative / 3-ketoacyl-CoA thiolase, putative, EC 2.3.1.16, 2.3.1.9
   CoA + 3alpha,7alpha-Dihydroxy-5beta-24-oxocholestanoyl-CoA => Propionyl-CoA + Chenodeoxyglycocholoyl-CoA  (cytosol)
   Genes: CP017183_1_2038 or CP017183_1_3019 or CP017183_1_3497 or CP017183_1_4116

31. 3alpha,7alpha,12alpha-trihydroxy-5beta-cholanoyl-CoA:propanoyl-CoA C-acyltransferase, EC 2.3.1.176
   Propionyl-CoA + Choloyl-CoA <=> CoA + 3alpha,7alpha,12alpha-Trihydroxy-5beta-24-oxocholestanoyl-CoA  (cytosol)
   Genes: CP017183_1_2038 or CP017183_1_3497 or CP017183_1_4116

32. 3alpha,7alpha,12alpha,24-tetrahydroxy-5beta-cholestanoyl-CoA:NAD+ oxidoreductase, EC 1.1.1.35
   NAD + 3alpha,7alpha,12alpha,24-Tetrahydroxy-5beta-cholestanoyl-CoA <=> H+ + NADH + 3alpha,7alpha,12alpha-Trihydroxy-5beta-24-oxocholestanoyl-CoA  (cytosol)
   Genes: CP017183_1_2036 or CP017183_1_3018 or CP017183_1_4115

33. 3alpha,7alpha,12alpha,24-tetrahydroxy-5beta-cholestanoyl-CoA:NAD+ oxidoreductase, EC 1.1.1.35
   NAD + (24R,25R)-3alpha,7alpha,12alpha,24-Tetrahydroxy-5beta-cholestan-26- oyl-CoA <=> H+ + NADH + 3alpha,7alpha,12alpha-Trihydroxy-5beta-24-oxocholestanoyl-CoA  (cytosol)
   Genes: CP017183_1_2036 or CP017183_1_3018 or CP017183_1_4115

34. 4,8,12-Trimethyltridecanoyl-CoA:propanoyl-CoA C2-4,8,12-trimethyltridecanoyltransferase, EC 2.3.1.176
   Propionyl-CoA + 4,8,12-Trimethyltridecanoyl-CoA <=> CoA + 3-Oxopristanoyl-CoA  (cytosol)
   Genes: CP017183_1_2038 or CP017183_1_3497 or CP017183_1_4116

35. Propanoyl-CoA:acetyl-CoA C-acyltransferase, EC 2.3.1.176
   Propionyl-CoA + Chenodeoxycholoyl-CoA <=> CoA + 3alpha,7alpha-Dihydroxy-5beta-24-oxocholestanoyl-CoA  (cytosol)
   Genes: CP017183_1_2038 or CP017183_1_3497 or CP017183_1_4116

36. (3S)-3-Hydroxyacyl-CoA:NAD+ oxidoreductase, EC 1.1.1.35
   NAD + (Hydroxymethylphenyl)succinyl-CoA <=> H+ + NADH + Benzoylsuccinyl-CoA  (cytosol)
   Genes: CP017183_1_2036 or CP017183_1_3018 or CP017183_1_4115

37. (S)-3-hydroxyacyl-CoA:NAD+ oxidoreductase, EC 1.1.1.35
   H+ + NADH + 3-Oxoadipyl-CoA => NAD + (3S)-3-Hydroxyadipyl-CoA  (cytosol)
   Genes: CP017183_1_2036 or CP017183_1_3018 or CP017183_1_4115

38. 3-hydroxy-5-methylhex-4-enoyl-CoA:NAD+ oxidoreductase, EC 1.1.1.35
   NAD + 3-Hydroxy-5-methylhex-4-enoyl-CoA <=> H+ + NADH + 5-Methyl-3-oxo-4-hexenoyl-CoA  (cytosol)
   Genes: CP017183_1_2036 or CP017183_1_3018 or CP017183_1_4115

39. 3-hydroxyacyl-CoA dehydrogenase (3-oxooctadecanoyl-CoA), EC 1.1.1.35
   NAD + (S)-3-Hydroxyoctadecanoyl-CoA => H+ + NADH + 3-Oxostearoyl-CoA  (cytosol)
   Genes: CP017183_1_2036 or CP017183_1_3018 or CP017183_1_4115

40. 3-ketoacyl-CoA thiolase, EC 2.3.1.16, 2.3.1.9
   CoA + 3-Oxostearoyl-CoA => H+ + Acetyl-CoA + Palmitoyl-CoA  (cytosol)
   Genes: CP017183_1_2038 or CP017183_1_3019 or CP017183_1_3497 or CP017183_1_4116

41. 3-Hydroxy-2-methylpropanoate:NAD+ oxidoreductase, EC 1.1.1.35
   NAD + (2R)-3-hydroxy-2-methylpropanoate <=> H+ + NADH + (2S)-2-methyl-3-oxopropanoate  (cytosol)
   Genes: CP017183_1_2036 or CP017183_1_3018 or CP017183_1_4115

Subsystem: cholesterol degradation to androstenedione I (cholesterol oxidase)